# Nitrogen cycle - Legionella pneumophila subsp. pneumophila Lorraine (serogroup 1)
KEGG pathway lpo01310
Organism: Legionella pneumophila subsp. pneumophila Lorraine (serogroup 1) (Prokaryotes > Bacteria > other Gammaproteobacteria > Legionella)
The steps and any description are KEGG's general ones. This genome's genes are matched to them by orthology.
Class: Pathway map

This map is essentially the same as map00910 Nitrogen metabolism, but an emphasis here is how chemical compounds are transformed as a biogeochemical cycle and how different microorganisms are involved in specific transformation processes represented by KEGG module M numbers. They include: nitrogen fixation of converting atmospheric nitrogen to ammonia by diazotrophs, such as Rhizobium and Klebsiella, nitrification or oxidation of ammonia to nitrite and nitrate by denitrifying bacteria, such as Nitrosospira, denitrification or reduction of nitrate ultimately to molecular nitrogen by denitrifying bacteria, such as Pseudomonas, dissimilatory nitrate reduction from nitrate to ammonia by many bacteria including Enterobacteria, and annamox or anaerobic ammonium oxidation for conversion of nitrite and ammonium ion directly to molecular nitrogen by certain Planctomycetota. In the nitrogen cycle, eukaryotes are involved only in the energy-consuming assimilatory nitrate reduction. More details of organism groups responsible for each transformation step can be viewed from Taxonomy mapping.

## Reactions
* Nitric oxide => Nitrous oxide. 2 Nitric oxide + 2 Ferrocytochrome c + 2 H+ <=> Nitrous oxide + 2 Ferricytochrome c + H2O (R00294, EC 1.7.2.5). Catalysed by nitric oxide reductase subunit B: LPO_2308.
